One subsystem of SRR9220353.asm1 (Gibbons-Lab/2021_microbiome_course_data), a genome-scale metabolic model of an organism or community that the file does not name: 8 reactions and 10 genes.
The model file names no subsystems; reactions are grouped by the subsystem or pathway that their identifiers have in BiGG, VMH, KEGG or MetaCyc, so a group may be only a fragment of its pathway.

reaction | equation | compartment | EC | gene rule | PMID
CAt6 | Calcium [cytosol] + Sodium [extracellular space] <=> Calcium [extracellular space] + Sodium [cytosol] | several | - | k141_51_74 | -
2-dehydro-3-deoxy-D-gluconate transport via proton symport, reversible | 2-Dehydro-3-deoxy-D-gluconate [extracellular space] + H+ [extracellular space] => 2-Dehydro-3-deoxy-D-gluconate [cytosol] + H+ [cytosol] | several | - | k141_61_55 | -
GALt2_3 | Beta D-Galactose [extracellular space] + H+ [extracellular space] => Beta D-Galactose [cytosol] + H+ [cytosol] | several | - | - | -
NAt6 | H+ [extracellular space] + Sodium [extracellular space] => H+ [cytosol] + Sodium [cytosol] | several | - | k141_111_344 or k141_51_14 | -
D sorbitol transport in via proton symport | H+ [extracellular space] + D-Sorbitol [extracellular space] => H+ [cytosol] + D-Sorbitol [cytosol] | several | - | k141_23_94 | -
XANt3 | Uracil [extracellular space] + Xanthine [extracellular space] => Uracil [cytosol] + Xanthine [cytosol] | several | - | k141_42_203 | -
Major Facilitator(MFS) TCDB:2.A.18.6.3 | L-Aspartate [extracellular space] + Sodium [extracellular space] => L-Aspartate [cytosol] + Sodium [cytosol] | several | - | k141_126_1 or k141_153_231 or k141_42_136 | -
Major Facilitator(MFS) TCDB:2.A.1.14.6 | Sodium [extracellular space] + Phosphate [extracellular space] => Sodium [cytosol] + Phosphate [cytosol] | several | - | k141_126_80 | -

Subsystem: Secondary transporters